Path2Models BMID000000140716: Selenocompound metabolism
Organism: Synechocystis sp. PCC 6803 substr. PCC-N
8 reactions and 6 genes.
The model assigns no subsystems; reactions are grouped by the KEGG pathway of their KEGG reaction, so a group may be only a fragment of its pathway. Arrows are two-way because the pipeline did not curate directions.

1. Hydrogen selenide:NADP+ oxidoreductase (MNXR15372_i), EC 1.8.1.2, 1.8.1.9
   2 H(+) + 3 H2O + 3 NADP(+) + hydrogen selenide <=> 5 H(+) + selenous acid + 3 NADPH  (intracellular)
   Genes: SYNPCCN_3158
   KEGG R03596

2. R09367 (MNXR61124_i)
   H(+) + selenous acid + 4 glutathione <=> glutathione disulfide(2-) + 3 H2O + selenodiglutathione(2-)  (intracellular)
   KEGG R09367

3. L-selenocysteine selenide-lyase (L-alanine-forming) (MNXR57189_i), EC 4.4.1.16
   H(+) + L-alanine zwitterion + an oxidized electron acceptor + hydrogen selenide <=> AH2 + L-selenocysteine zwitterion  (intracellular)
   Genes: SYNPCCN_2581
   KEGG R03599

4. ATP:selenate adenylyltransferase (MNXR55908_i), EC 2.7.7.4
   2 H(+) + selenic acid + ATP <=> 2 H(+) + diphosphate(3-) + adenosine 5'-phosphoselenate  (intracellular)
   Genes: SYNPCCN_1759 or MetaCyc_GJOT_1783_MONOMER
   KEGG R04929

5. Selenomethionine:tRNAMet ligase (AMP-forming) (MNXR59708_i), EC 6.1.1.10
   diphosphate(3-) + AMP + Sem-tRNA(Met) <=> L-selenomethionine + ATP + tRNA(Met)  (intracellular)
   Genes: SYNPCCN_2406
   KEGG R04773

6. 5-methyltetrahydropteroyltri-L-glutamate:L-selenohomocysteine Se-methyltransferase (MNXR61122_i), EC 2.1.1.13, 2.1.1.14
   5 H(+) + L-selenomethionine + tetrahydropteroyltri-L-glutamate(4-) <=> 5 H(+) + selenohomocysteine + 5-methyltetrahydropteroyltri-L-glutamate(4-)  (intracellular)
   Genes: SYNPCCN_2473
   KEGG R09365

7. Se-methyl-L-selenocysteine methaneselenol-lyase (deaminating; pyruvate-forming) (MNXR61123_i), EC 4.4.1.16
   H2O + Se-methyl-L-selenocysteine zwitterion <=> NH4(+) + pyruvate + methylselenol  (intracellular)
   Genes: SYNPCCN_2581
   KEGG R09366

8. methaneselenol:NADP+ oxidoreductase (MNXR61128_i), EC 1.8.1.9
   2 H2O + 2 NADP(+) + methylselenol <=> 2 H(+) + Methylselenic acid + 2 NADPH  (intracellular)
   Genes: SYNPCCN_3158
   KEGG R09372

Genes: SYNPCCN_3158, SYNPCCN_2406, SYNPCCN_2581, SYNPCCN_1759, MetaCyc_GJOT_1783_MONOMER, SYNPCCN_2473